eco_cellfree (igem2016-uoft-drylab/gol_FBA): Pyruvate Metabolism
Organism: Escherichia coli str. K-12 substr. MG1655
10 reactions and 39 genes.

- ATP + Acetate ⇌ ADP + Acetyl phosphate in the all. acetate kinase (EC 2.7.2.1), encoded by tdcD or ackA or purT.
- Acetyl-CoA + Phosphate ⇌ Coenzyme A + Acetyl phosphate in the all. phosphotransacetylase (EC 2.3.1.8), encoded by pta or eutD.
- ATP + Coenzyme A + Acetate → Acetyl-CoA + AMP + Diphosphate in the all. acetyl-CoA synthetase (EC 6.2.1.1), encoded by acs.
- Acetaldehyde + Coenzyme A + Nicotinamide adenine dinucleotide ⇌ Acetyl-CoA + Nicotinamide adenine dinucleotide - reduced + H+ in the all. acetaldehyde dehydrogenase (acetylating) (EC 1.2.1.10), encoded by mhpF or adhE.
- 2 flavodoxin semi oxidized + Coenzyme A + Pyruvate ⇌ Acetyl-CoA + CO2 + H+ + 2 Flavodoxin reduced in the all. pyruvate synthase (EC 1.2.7.1), encoded by (fldA and ydbK) or (fldB and ydbK).
- Ethanol + Nicotinamide adenine dinucleotide ⇌ Acetaldehyde + Nicotinamide adenine dinucleotide - reduced + H+ in the all. alcohol dehydrogenase (ethanol) (EC 1.1.1.1), encoded by adhP or adhE or frmA.
- D-Lactate + Nicotinamide adenine dinucleotide ⇌ Nicotinamide adenine dinucleotide - reduced + H+ + Pyruvate in the all. D-lactate dehydrogenase (EC 1.1.1.28), encoded by dld or ldhA.
- Coenzyme A + Pyruvate → Acetyl-CoA + Formate in the all. pyruvate formate lyase (EC 2.3.1.54), encoded by (pflA and pflB) or (pflA and tdcE) or (pflD and pflC) or ((pflA and pflB) and grcA).
- Formate + H+ → CO2 + H2 in the all. Formate-hydrogen lyase, encoded by (fdhF and (hyfA and hyfB and hyfC and hyfD and hyfE and hyfF and hyfG and hyfH and hyfI and hyfJ)) or (fdhF and (hycG and hycF and hycE and hycD and hycC and hycB)). Closed in the default model.
- H+ + Oxaloacetate → CO2 + Pyruvate in the all. oxaloacetate decarboxylase (EC 4.1.1.3), encoded by eda.